A KEGG organism pathway
Organism: Haemophilus influenzae R2866 (nontypeable) (Prokaryotes > Bacteria > other Gammaproteobacteria > Haemophilus)
Projected from a reference pathway through KEGG orthologs, so not all of it need apply to this organism.

Reaction sequence 1
(1) Nitrate => Nitrite. Nitrite + Acceptor + H2O <=> Nitrate + Reduced acceptor (R00798, EC 1.7.99.-). Catalysed by nitrate reductase (cytochrome): napA (R2866_0229); nitrate reductase (cytochrome), electron transfer subunit: napB (R2866_0226). Alternatively: 2 Ferrocytochrome + Nitrate <=> 2 Ferricytochrome + Nitrite + H2O (R03071, EC 1.9.6.1). Catalysed by nitrate reductase (cytochrome): napA.
(2) Nitrite => Ammonia. Ammonia + 2 H2O + 6 Ferricytochrome c <=> Nitrite + 6 Ferrocytochrome c + 6 H+ (R05712, EC 1.7.2.2). Catalysed by nitrite reductase (cytochrome c-552): nrfA (R2866_1333).

The pathway described above: Nitrogen cycle - Haemophilus influenzae R2866 (nontypeable)
KEGG pathway hiz01310
Class: Pathway map

This map is essentially the same as map00910 Nitrogen metabolism, but an emphasis here is how chemical compounds are transformed as a biogeochemical cycle and how different microorganisms are involved in specific transformation processes represented by KEGG module M numbers. They include: nitrogen fixation of converting atmospheric nitrogen to ammonia by diazotrophs, such as Rhizobium and Klebsiella, nitrification or oxidation of ammonia to nitrite and nitrate by denitrifying bacteria, such as Nitrosospira, denitrification or reduction of nitrate ultimately to molecular nitrogen by denitrifying bacteria, such as Pseudomonas, dissimilatory nitrate reduction from nitrate to ammonia by many bacteria including Enterobacteria, and annamox or anaerobic ammonium oxidation for conversion of nitrite and ammonium ion directly to molecular nitrogen by certain Planctomycetota. In the nitrogen cycle, eukaryotes are involved only in the energy-consuming assimilatory nitrate reduction. More details of organism groups responsible for each transformation step can be viewed from Taxonomy mapping.
